One subsystem of KBase model GCF_000590925.1, a genome-scale metabolic model of Roseicyclus elongatus DSM 19469: 3 reactions and 2 genes.
The model file names no subsystems; reactions are grouped by the subsystem or pathway that their identifiers have in BiGG, VMH, KEGG or MetaCyc, so a group may be only a fragment of its pathway.

- ATP + L-Alanine + UDP-MurNAc → ADP + Phosphate + H+ + UDP-N-acetylmuramoyl-L-alanine in the cytosol. UDP-N-acetylmuramate:L-alanine ligase (ADP-forming) (EC 6.3.2.8), encoded by ROSELON_RS16010.
- ATP + D-Glutamate + UDP-N-acetylmuramoyl-L-alanine → ADP + Phosphate + H+ + UDP-N-acetylmuramoyl-L-alanyl-D-glutamate in the cytosol. UDP-N-acetylmuramoyl-L-alanine:D-glutamate ligase(ADP-forming) (EC 6.3.2.9), no gene assigned.
- L-Glutamate ⇌ D-Glutamate in the cytosol. glutamate racemase (EC 5.1.1.3), encoded by ROSELON_RS13550.

Genes: ROSELON_RS16010, ROSELON_RS13550

Subsystem: D-Glutamine and D-glutamate metabolism